Biosynthesis of cofactors - Scandinavium goeteborgense (part 1 of 2)
KEGG pathway sgoe01240
Organism: Scandinavium goeteborgense (Prokaryotes > Bacteria > Enterobacteria > Scandinavium)
Genes are placed on KEGG's reference pathway by orthology. The organism may not use every step.
Class: Pathway map

Heme biosynthesis, plants and bacteria, glutamate => heme (module M00121, complete in this genome)
1. L-Glutamate => L-Glutamyl-tRNA(Glu). tRNA(Glu) + L-Glutamate + ATP <=> L-Glutamyl-tRNA(Glu) + Diphosphate + AMP (R05578, EC 6.1.1.17). Catalysed by glutamyl-tRNA synthetase: gltX (A8O29_006675).
2. L-Glutamyl-tRNA(Glu) => (S)-4-Amino-5-oxopentanoate. L-Glutamyl-tRNA(Glu) + NADPH + H+ <=> (S)-4-Amino-5-oxopentanoate + tRNA(Glu) + NADP+ (R04109, EC 1.2.1.70). Catalysed by glutamyl-tRNA reductase: hemA (A8O29_009855).
3. (S)-4-Amino-5-oxopentanoate => 5-Aminolevulinate. 5-Aminolevulinate <=> (S)-4-Amino-5-oxopentanoate (R02272, EC 5.4.3.8). Catalysed by glutamate-1-semialdehyde 2,1-aminomutase: hemL (A8O29_018820).
4. 5-Aminolevulinate => Porphobilinogen. 2 5-Aminolevulinate <=> Porphobilinogen + 2 H2O (R00036, EC 4.2.1.24). Catalysed by porphobilinogen synthase: hemB (A8O29_018150).
5. Porphobilinogen => Hydroxymethylbilane. 4 Porphobilinogen + H2O <=> Hydroxymethylbilane + 4 Ammonia (R00084, EC 2.5.1.61). Catalysed by hydroxymethylbilane synthase: hemC (A8O29_021685).
6. Hydroxymethylbilane => Uroporphyrinogen III. Hydroxymethylbilane <=> Uroporphyrinogen III + H2O (R03165, EC 4.2.1.75). Catalysed by uroporphyrinogen-III synthase: hemD (A8O29_021690).
7. Uroporphyrinogen III => Coproporphyrinogen III. Uroporphyrinogen III <=> Coproporphyrinogen III + 4 CO2 (R03197, EC 4.1.1.37). Catalysed by uroporphyrinogen decarboxylase: hemE (A8O29_021305).
8. Coproporphyrinogen III => Protoporphyrinogen IX. Coproporphyrinogen III + Oxygen <=> Protoporphyrinogen IX + 2 CO2 + 2 H2O (R03220, EC 1.3.3.3). Catalysed by coproporphyrinogen III oxidase: hemF (A8O29_006495). Alternatively: Coproporphyrinogen III + 2 S-Adenosyl-L-methionine <=> Protoporphyrinogen IX + 2 CO2 + 2 L-Methionine + 2 5'-Deoxyadenosine (R06895, EC 1.3.98.3). Catalysed by oxygen-independent coproporphyrinogen III oxidase: hemN (A8O29_022285).
9. Protoporphyrinogen IX => Protoporphyrin. Protoporphyrinogen IX + 3 Quinone <=> Protoporphyrin + 3 Hydroquinone (R09489, EC 1.3.5.3). Catalysed by menaquinone-dependent protoporphyrinogen oxidase: hemG (A8O29_021470).
10. Protoporphyrin => Heme. Protoporphyrin + Fe2+ <=> Heme + 2 H+ (R00310, EC 4.98.1.1). Catalysed by protoporphyrin/coproporphyrin ferrochelatase: hemH (A8O29_017495).

Pimeloyl-ACP biosynthesis, BioC-BioH pathway, malonyl-ACP => pimeloyl-ACP (module M00572, complete in this genome)
1. Malonyl-[acyl-carrier protein] => Malonyl-[acp] methyl ester. S-Adenosyl-L-methionine + Malonyl-[acyl-carrier protein] <=> S-Adenosyl-L-homocysteine + Malonyl-[acp] methyl ester (R09543, EC 2.1.1.197). Catalysed by malonyl-CoA O-methyltransferase: bioC (A8O29_015755).
2. Malonyl-[acp] methyl ester => 3-Ketoglutaryl-[acp] methyl ester. Malonyl-[acp] methyl ester + Malonyl-[acyl-carrier protein] <=> 3-Ketoglutaryl-[acp] methyl ester + CO2 + Acyl-carrier protein (R10115, EC 2.3.1.179, 2.3.1.41). Catalysed by 3-oxoacyl-[acyl-carrier-protein] synthase I: A8O29_001795, fabB (A8O29_006875); 3-oxoacyl-[acyl-carrier-protein] synthase II: A8O29_001780, fabF (A8O29_014225).
3. 3-Ketoglutaryl-[acp] methyl ester => 3-Hydroxyglutaryl-[acp] methyl ester. 3-Ketoglutaryl-[acp] methyl ester + NADPH + H+ <=> 3-Hydroxyglutaryl-[acp] methyl ester + NADP+ (R10116, EC 1.1.1.100). Catalysed by 3-oxoacyl-[acyl-carrier protein] reductase: fabG (A8O29_001785), A8O29_009755, A8O29_010745, fabG (A8O29_014235).
4. 3-Hydroxyglutaryl-[acp] methyl ester => Enoylglutaryl-[acp] methyl ester. 3-Hydroxyglutaryl-[acp] methyl ester <=> Enoylglutaryl-[acp] methyl ester + H2O (R10117, EC 4.2.1.59). Catalysed by 3-hydroxyacyl-[acyl-carrier-protein] dehydratase: fabZ (A8O29_018700).
5. Enoylglutaryl-[acp] methyl ester => Glutaryl-[acp] methyl ester. Enoylglutaryl-[acp] methyl ester + NADPH + H+ <=> Glutaryl-[acp] methyl ester + NADP+ (R10118, EC 1.3.1.10). Catalysed by enoyl-[acyl-carrier protein] reductase I: fabI (A8O29_012990).
6. Glutaryl-[acp] methyl ester => 3-Ketopimeloyl-[acp] methyl ester. Glutaryl-[acp] methyl ester + Malonyl-[acyl-carrier protein] <=> 3-Ketopimeloyl-[acp] methyl ester + CO2 + Acyl-carrier protein (R10119, EC 2.3.1.179, 2.3.1.41). Catalysed by 3-oxoacyl-[acyl-carrier-protein] synthase I: A8O29_001795, fabB; 3-oxoacyl-[acyl-carrier-protein] synthase II: A8O29_001780, fabF.
7. 3-Ketopimeloyl-[acp] methyl ester => 3-Hydroxypimeloyl-[acp] methyl ester. 3-Ketopimeloyl-[acp] methyl ester + NADPH + H+ <=> 3-Hydroxypimeloyl-[acp] methyl ester + NADP+ (R10120, EC 1.1.1.100). Catalysed by 3-oxoacyl-[acyl-carrier protein] reductase: fabG, A8O29_009755, A8O29_010745.
8. 3-Hydroxypimeloyl-[acp] methyl ester => Enoylpimeloyl-[acp] methyl ester. 3-Hydroxypimeloyl-[acp] methyl ester <=> Enoylpimeloyl-[acp] methyl ester + H2O (R10121, EC 4.2.1.59). Catalysed by 3-hydroxyacyl-[acyl-carrier-protein] dehydratase: fabZ.
9. Enoylpimeloyl-[acp] methyl ester => Pimeloyl-[acyl-carrier protein] methyl ester. Enoylpimeloyl-[acp] methyl ester + NADPH + H+ <=> Pimeloyl-[acyl-carrier protein] methyl ester + NADP+ (R10122, EC 1.3.1.10). Catalysed by enoyl-[acyl-carrier protein] reductase I: fabI.
10. Pimeloyl-[acyl-carrier protein] methyl ester => Pimeloyl-[acyl-carrier protein]. Pimeloyl-[acyl-carrier protein] methyl ester + H2O <=> Pimeloyl-[acyl-carrier protein] + Methanol (R09725, EC 3.1.1.85). Catalysed by pimeloyl-[acyl-carrier protein] methyl ester esterase: bioH (A8O29_002145).

Riboflavin biosynthesis, plants and bacteria, GTP => riboflavin/FMN/FAD (module M00125, complete in this genome)
1. GTP => 2,5-Diamino-6-(5-phospho-D-ribosylamino)pyrimidin-4(3H)-one. GTP + 4 H2O <=> Formate + 2,5-Diamino-6-(5-phospho-D-ribosylamino)pyrimidin-4(3H)-one + 2 Orthophosphate (R00425, EC 3.5.4.25). Catalysed by GTP cyclohydrolase II: ribA (A8O29_013055).
2. 2,5-Diamino-6-(5-phospho-D-ribosylamino)pyrimidin-4(3H)-one => 5-Amino-6-(5'-phosphoribosylamino)uracil. 2,5-Diamino-6-(5-phospho-D-ribosylamino)pyrimidin-4(3H)-one + H2O <=> 5-Amino-6-(5'-phosphoribosylamino)uracil + Ammonia (R03459, EC 3.5.4.26). Catalysed by diaminohydroxyphosphoribosylaminopyrimidine deaminase / 5-amino-6-(5-phosphoribosylamino)uracil reductase: ribD (A8O29_017920).
3. 5-Amino-6-(5'-phosphoribosylamino)uracil => 5-Amino-6-(5'-phospho-D-ribitylamino)uracil. 5-Amino-6-(5'-phospho-D-ribitylamino)uracil + NADP+ <=> 5-Amino-6-(5'-phosphoribosylamino)uracil + NADPH + H+ (R03458, EC 1.1.1.193). Catalysed by diaminohydroxyphosphoribosylaminopyrimidine deaminase / 5-amino-6-(5-phosphoribosylamino)uracil reductase: ribD.
4. 5-Amino-6-(5'-phospho-D-ribitylamino)uracil => 5-Amino-6-(1-D-ribitylamino)uracil. 5-Amino-6-(5'-phospho-D-ribitylamino)uracil + H2O <=> 5-Amino-6-(1-D-ribitylamino)uracil + Orthophosphate (R07280, EC 3.1.3.104). Catalysed by FMN hydrolase / 5-amino-6-(5-phospho-D-ribitylamino)uracil phosphatase: A8O29_015375; FMN hydrolase / 5-amino-6-(5-phospho-D-ribitylamino)uracil phosphatase: yigB (A8O29_021650).
5. New starting compound: D-Ribulose 5-phosphate => L-3,4-Dihydroxybutan-2-one 4-phosphate. D-Ribulose 5-phosphate <=> L-3,4-Dihydroxybutan-2-one 4-phosphate + Formate (R07281, EC 4.1.99.12). Catalysed by 3,4-dihydroxy 2-butanone 4-phosphate synthase: ribB (A8O29_003940).
6. 5-Amino-6-(1-D-ribitylamino)uracil + L-3,4-Dihydroxybutan-2-one 4-phosphate => 6,7-Dimethyl-8-(D-ribityl)lumazine. 5-Amino-6-(1-D-ribitylamino)uracil + L-3,4-Dihydroxybutan-2-one 4-phosphate <=> 6,7-Dimethyl-8-(D-ribityl)lumazine + 2 H2O + Orthophosphate (R04457, EC 2.5.1.78). Catalysed by 6,7-dimethyl-8-ribityllumazine synthase: ribE (A8O29_017915).
7. 6,7-Dimethyl-8-(D-ribityl)lumazine => Riboflavin. 2 6,7-Dimethyl-8-(D-ribityl)lumazine <=> Riboflavin + 5-Amino-6-(1-D-ribitylamino)uracil (R00066, EC 2.5.1.9). Catalysed by riboflavin synthase: A8O29_010420.
8. Riboflavin => FMN. ATP + Riboflavin <=> ADP + FMN (R00549, EC 2.7.1.26). Catalysed by riboflavin kinase / FMN adenylyltransferase: ribF (A8O29_019450).
9. FMN => FAD. ATP + FMN <=> Diphosphate + FAD (R00161, EC 2.7.7.2). Catalysed by riboflavin kinase / FMN adenylyltransferase: ribF.

Menaquinone biosynthesis, chorismate (+ polyprenyl-PP) => menaquinol (module M00116, complete in this genome)
1. Chorismate <=> Isochorismate (R01717, EC 5.4.4.2). Catalysed by menaquinone-specific isochorismate synthase: menF (A8O29_007155).
2. Isochorismate => 2-Succinyl-5-enolpyruvyl-6-hydroxy-3-cyclohexene-1-carboxylate. Isochorismate + 2-Oxoglutarate <=> 2-Succinyl-5-enolpyruvyl-6-hydroxy-3-cyclohexene-1-carboxylate + CO2 (R08165, EC 2.2.1.9). Catalysed by 2-succinyl-5-enolpyruvyl-6-hydroxy-3-cyclohexene-1-carboxylate synthase: menD (A8O29_007160).
3. 2-Succinyl-5-enolpyruvyl-6-hydroxy-3-cyclohexene-1-carboxylate => (1R,6R)-6-Hydroxy-2-succinylcyclohexa-2,4-diene-1-carboxylate. 2-Succinyl-5-enolpyruvyl-6-hydroxy-3-cyclohexene-1-carboxylate <=> (1R,6R)-6-Hydroxy-2-succinylcyclohexa-2,4-diene-1-carboxylate + Pyruvate (R08166, EC 4.2.99.20). Catalysed by 2-succinyl-6-hydroxy-2,4-cyclohexadiene-1-carboxylate synthase: menH (A8O29_007165).
4. (1R,6R)-6-Hydroxy-2-succinylcyclohexa-2,4-diene-1-carboxylate => 2-Succinylbenzoate. 2-Succinylbenzoate + H2O <=> (1R,6R)-6-Hydroxy-2-succinylcyclohexa-2,4-diene-1-carboxylate (R04031, EC 4.2.1.113). Catalysed by o-succinylbenzoate synthase: menC (A8O29_007175).
5. 2-Succinylbenzoate => 2-Succinylbenzoyl-CoA. ATP + 2-Succinylbenzoate + CoA <=> AMP + Diphosphate + 2-Succinylbenzoyl-CoA (R04030, EC 6.2.1.26). Catalysed by o-succinylbenzoate---CoA ligase: menE (A8O29_007180).
6. 2-Succinylbenzoyl-CoA => 1,4-Dihydroxy-2-naphthoyl-CoA. 2-Succinylbenzoyl-CoA <=> 1,4-Dihydroxy-2-naphthoyl-CoA + H2O (R07263, EC 4.1.3.36). Catalysed by naphthoate synthase: menB (A8O29_007170).
7. 1,4-Dihydroxy-2-naphthoyl-CoA => 1,4-Dihydroxy-2-naphthoate. 1,4-Dihydroxy-2-naphthoyl-CoA + H2O <=> 1,4-Dihydroxy-2-naphthoate + CoA (R07262, EC 3.1.2.28). Catalysed by 1,4-dihydroxy-2-naphthoyl-CoA hydrolase: menI (A8O29_010265).
8. 1,4-Dihydroxy-2-naphthoate + all-trans-Polyprenyl diphosphate => Demethylmenaquinol. all-trans-Polyprenyl diphosphate + 1,4-Dihydroxy-2-naphthoate <=> Demethylmenaquinol + Diphosphate + CO2 (R10757, EC 2.5.1.74). Catalysed by 1,4-dihydroxy-2-naphthoate polyprenyltransferase: menA (A8O29_022045).
9. Demethylmenaquinol => Menaquinol. Demethylmenaquinol + S-Adenosyl-L-methionine <=> Menaquinol + S-Adenosyl-L-homocysteine (R09736, EC 2.1.1.163). Catalysed by demethylmenaquinone methyltransferase / 2-methoxy-6-polyprenyl-1,4-benzoquinol methylase: ubiE (A8O29_021545).

Ubiquinone biosynthesis, prokaryotes, chorismate (+ polyprenyl-PP) => ubiquinol (module M00117, complete in this genome)
1. Chorismate <=> 4-Hydroxybenzoate. 4-Hydroxybenzoate + Pyruvate <=> Chorismate (R01302, EC 4.1.3.40). Catalysed by chorismate lyase: ubiC (A8O29_021105).
2. 4-Hydroxybenzoate + all-trans-Polyprenyl diphosphate => 4-Hydroxy-3-polyprenylbenzoate. all-trans-Polyprenyl diphosphate + 4-Hydroxybenzoate <=> 4-Hydroxy-3-polyprenylbenzoate + Diphosphate (R05000, EC 2.5.1.39). Catalysed by 4-hydroxybenzoate polyprenyltransferase: ubiA (A8O29_021100).
3. 4-Hydroxy-3-polyprenylbenzoate => 2-Polyprenylphenol. 2-Polyprenylphenol + CO2 <=> 4-Hydroxy-3-polyprenylbenzoate (R04985, EC 4.1.1.98). Catalysed by 4-hydroxy-3-polyprenylbenzoate decarboxylase: ubiD (A8O29_021505); flavin prenyltransferase: A8O29_006945.
4. 2-Polyprenylphenol => 2-Polyprenyl-6-hydroxyphenol. 2-Polyprenylphenol + NADPH + H+ + Oxygen <=> 2-Polyprenyl-6-hydroxyphenol + NADP+ + H2O (R08768, EC 1.14.13.240). Catalysed by 2-polyprenylphenol 6-hydroxylase: ubiI (A8O29_004445).
5. 2-Polyprenyl-6-hydroxyphenol => 2-Polyprenyl-6-methoxyphenol. 2-Polyprenyl-6-hydroxyphenol + S-Adenosyl-L-methionine <=> 2-Polyprenyl-6-methoxyphenol + S-Adenosyl-L-homocysteine (R08769, EC 2.1.1.222). Catalysed by 2-polyprenyl-6-hydroxyphenyl methylase / 3-demethylubiquinone-9 3-methyltransferase: ubiG (A8O29_007260).
6. 2-Polyprenyl-6-methoxyphenol => 2-Methoxy-6-all-trans-polyprenyl-1,4-benzoquinol. 2-Polyprenyl-6-methoxyphenol + Oxygen <=> 2-Methoxy-6-all-trans-polyprenyl-1,4-benzoquinol + H2O (R12658, EC 1.14.13.-). Catalysed by 2-octaprenyl-6-methoxyphenol hydroxylase: ubiH (A8O29_004440).
7. 2-Methoxy-6-all-trans-polyprenyl-1,4-benzoquinol => 5-Methoxy-2-methyl-3-(all-trans-polyprenyl)benzene-1,4-diol. S-Adenosyl-L-methionine + 2-Methoxy-6-all-trans-polyprenyl-1,4-benzoquinol <=> S-Adenosyl-L-homocysteine + 5-Methoxy-2-methyl-3-(all-trans-polyprenyl)benzene-1,4-diol (R09737, EC 2.1.1.201). Catalysed by demethylmenaquinone methyltransferase / 2-methoxy-6-polyprenyl-1,4-benzoquinol methylase: ubiE.
8. 5-Methoxy-2-methyl-3-(all-trans-polyprenyl)benzene-1,4-diol => 3-Demethylubiquinol. 5-Methoxy-2-methyl-3-(all-trans-polyprenyl)benzene-1,4-diol + Reduced acceptor + Oxygen <=> 3-Demethylubiquinol + Acceptor + H2O (R12067, EC 1.14.99.60). Catalysed by 3-demethoxyubiquinol 3-hydroxylase: ubiF (A8O29_016260).
9. 3-Demethylubiquinol => Ubiquinol. S-Adenosyl-L-methionine + 3-Demethylubiquinol <=> S-Adenosyl-L-homocysteine + Ubiquinol (R12657, EC 2.1.1.64). Catalysed by 2-polyprenyl-6-hydroxyphenyl methylase / 3-demethylubiquinone-9 3-methyltransferase: ubiG.

Thiamine biosynthesis, prokaryotes, AIR (+ DXP/tyrosine) => TMP/TPP (module M00127, complete in this genome)
1. Sulfur-carrier protein => Adenylyl-[sulfur-carrier protein]. Sulfur-carrier protein + ATP <=> Adenylyl-[sulfur-carrier protein] + Diphosphate (R07459, EC 2.7.7.73). Catalysed by sulfur carrier protein ThiS adenylyltransferase: A8O29_021330.
2. Adenylyl-[sulfur-carrier protein] => Thiocarboxy-[sulfur-carrier protein]. [Enzyme]-S-sulfanylcysteine + Adenylyl-[sulfur-carrier protein] + Reduced acceptor <=> AMP + Thiocarboxy-[sulfur-carrier protein] + [Enzyme]-cysteine + Acceptor (R07461, EC 2.8.1.4). Catalysed by tRNA uracil 4-sulfurtransferase: thiI (A8O29_017875).
3. New starting compound: L-Tyrosine => Iminoglycine. L-Tyrosine + S-Adenosyl-L-methionine + Reduced acceptor <=> Iminoglycine + 4-Cresol + 5'-Deoxyadenosine + L-Methionine + Acceptor (R10246, EC 4.1.99.19). Catalysed by 2-iminoacetate synthase: thiH (A8O29_021345).
4. 1-Deoxy-D-xylulose 5-phosphate + Iminoglycine + Thiocarboxy-[sulfur-carrier protein] => 2-[(2R,5Z)-2-Carboxy-4-methylthiazol-5(2H)-ylidene]ethyl phosphate. 1-Deoxy-D-xylulose 5-phosphate + Iminoglycine + Thiocarboxy-[sulfur-carrier protein] <=> 2-[(2R,5Z)-2-Carboxy-4-methylthiazol-5(2H)-ylidene]ethyl phosphate + Sulfur-carrier protein + 2 H2O (R10247, EC 2.8.1.10). Catalysed by thiazole synthase: thiG (A8O29_021340).
5. 2-[(2R,5Z)-2-Carboxy-4-methylthiazol-5(2H)-ylidene]ethyl phosphate => 2-(2-Carboxy-4-methylthiazol-5-yl)ethyl phosphate. Reaction R09977. No gene is listed for this step.
6. New starting compound: Aminoimidazole ribotide => 4-Amino-2-methyl-5-(phosphooxymethyl)pyrimidine. Aminoimidazole ribotide + S-Adenosyl-L-methionine <=> 4-Amino-2-methyl-5-(phosphooxymethyl)pyrimidine + 5'-Deoxyadenosine + L-Methionine + Formate + CO (R03472, EC 4.1.99.17). Catalysed by phosphomethylpyrimidine synthase: thiC (A8O29_021320).
7. 4-Amino-2-methyl-5-(phosphooxymethyl)pyrimidine => 4-Amino-5-hydroxymethyl-2-methylpyrimidine diphosphate. ATP + 4-Amino-2-methyl-5-(phosphooxymethyl)pyrimidine <=> ADP + 4-Amino-5-hydroxymethyl-2-methylpyrimidine diphosphate (R04509, EC 2.7.4.7). Catalysed by hydroxymethylpyrimidine/phosphomethylpyrimidine kinase: thiD (A8O29_007805).
8. 4-Amino-5-hydroxymethyl-2-methylpyrimidine diphosphate + 2-(2-Carboxy-4-methylthiazol-5-yl)ethyl phosphate => Thiamin monophosphate. 4-Amino-5-hydroxymethyl-2-methylpyrimidine diphosphate + 2-(2-Carboxy-4-methylthiazol-5-yl)ethyl phosphate <=> Thiamin monophosphate + Diphosphate + CO2 (R10712, EC 2.5.1.3). Catalysed by thiamine-phosphate pyrophosphorylase: thiE (A8O29_021325).
9. Thiamin monophosphate => Thiamin diphosphate. ATP + Thiamin monophosphate <=> ADP + Thiamin diphosphate (R00617, EC 2.7.4.16). Catalysed by thiamine-monophosphate kinase: thiL (A8O29_017905).

Siroheme biosynthesis, glutamyl-tRNA => siroheme (module M00846, complete in this genome)
1. L-Glutamyl-tRNA(Glu) => (S)-4-Amino-5-oxopentanoate. Reaction R04109 (hemA), as in step 2 of module M00121.
2. (S)-4-Amino-5-oxopentanoate => 5-Aminolevulinate. Reaction R02272 (hemL), as in step 3 of module M00121.
3. 5-Aminolevulinate => Porphobilinogen. Reaction R00036 (hemB), as in step 4 of module M00121.
4. Porphobilinogen => Hydroxymethylbilane. Reaction R00084 (hemC), as in step 5 of module M00121.
5. Hydroxymethylbilane => Uroporphyrinogen III. Reaction R03165 (hemD), as in step 6 of module M00121.
6. Uroporphyrinogen III => Precorrin 2. 2 S-Adenosyl-L-methionine + Uroporphyrinogen III <=> 2 S-Adenosyl-L-homocysteine + Precorrin 2 (R03194, EC 2.1.1.107). Catalysed by uroporphyrin-III C-methyltransferase / precorrin-2 dehydrogenase / sirohydrochlorin ferrochelatase: cobA (A8O29_002295), cobA (A8O29_005035); uroporphyrin-III C-methyltransferase: hemX (A8O29_021695).
7. Precorrin 2 => Sirohydrochlorin. Precorrin 2 + NAD+ <=> Sirohydrochlorin + NADH + H+ (R03947, EC 1.3.1.76). Catalysed by uroporphyrin-III C-methyltransferase / precorrin-2 dehydrogenase / sirohydrochlorin ferrochelatase: cobA.
8. Sirohydrochlorin => Siroheme. Siroheme + 2 H+ <=> Fe2+ + Sirohydrochlorin (R02864, EC 4.99.1.4). Catalysed by uroporphyrin-III C-methyltransferase / precorrin-2 dehydrogenase / sirohydrochlorin ferrochelatase: cobA.

Ubiquinone biosynthesis, O2-independent, prokaryotes, chorismate (+ polyprenyl-PP) => ubiquinol (module M00989, complete in this genome)
1. Chorismate <=> 4-Hydroxybenzoate. Reaction R01302 (ubiC), as in step 1 of module M00117.
2. 4-Hydroxybenzoate + all-trans-Polyprenyl diphosphate => 4-Hydroxy-3-polyprenylbenzoate. Reaction R05000 (ubiA), as in step 2 of module M00117.
3. 4-Hydroxy-3-polyprenylbenzoate => 2-Polyprenylphenol. Reaction R04985 (ubiD, A8O29_006945), as in step 3 of module M00117.
4. 2-Polyprenylphenol => 2-Polyprenyl-6-hydroxyphenol. 2-Polyprenylphenol + Prephenate + Acceptor <=> 2-Polyprenyl-6-hydroxyphenol + Phenylpyruvate + CO2 + Reduced acceptor (R13439, EC 1.97.1.15). Catalysed by 2-(all-trans-polyprenyl)phenol 6-hydroxylase (prephenate) UbiU: A8O29_003335; 2-(all-trans-polyprenyl)phenol 6-hydroxylase (prephenate) UbiV: A8O29_003330.
5. 2-Polyprenyl-6-hydroxyphenol => 2-Polyprenyl-6-methoxyphenol. Reaction R08769 (ubiG), as in step 5 of module M00117.
6. 2-Polyprenyl-6-methoxyphenol => 2-Methoxy-6-all-trans-polyprenyl-1,4-benzoquinol. 2-Polyprenyl-6-methoxyphenol + Prephenate + Acceptor <=> 2-Methoxy-6-all-trans-polyprenyl-1,4-benzoquinol + Phenylpyruvate + CO2 + Reduced acceptor (R13440, EC 1.97.1.15). Catalysed by 2-(all-trans-polyprenyl)phenol 6-hydroxylase (prephenate) UbiU: A8O29_003335; 2-(all-trans-polyprenyl)phenol 6-hydroxylase (prephenate) UbiV: A8O29_003330.
7. 2-Methoxy-6-all-trans-polyprenyl-1,4-benzoquinol => 5-Methoxy-2-methyl-3-(all-trans-polyprenyl)benzene-1,4-diol. Reaction R09737 (ubiE), as in step 7 of module M00117.
8. 5-Methoxy-2-methyl-3-(all-trans-polyprenyl)benzene-1,4-diol => 3-Demethylubiquinol. 5-Methoxy-2-methyl-3-(all-trans-polyprenyl)benzene-1,4-diol + Prephenate + Acceptor <=> 3-Demethylubiquinol + Phenylpyruvate + CO2 + Reduced acceptor (R13441, EC 1.97.1.15). Catalysed by 2-(all-trans-polyprenyl)phenol 6-hydroxylase (prephenate) UbiU: A8O29_003335; 2-(all-trans-polyprenyl)phenol 6-hydroxylase (prephenate) UbiV: A8O29_003330.
9. 3-Demethylubiquinol => Ubiquinol. Reaction R12657 (ubiG), as in step 9 of module M00117.

Tetrahydrofolate biosynthesis, GTP => THF (module M00126, complete in this genome)
1. GTP => Formamidopyrimidine nucleoside triphosphate. GTP + H2O <=> Formamidopyrimidine nucleoside triphosphate (R00428, EC 3.5.4.16). Catalysed by GTP cyclohydrolase IA: folE (A8O29_007530).
2. Formamidopyrimidine nucleoside triphosphate => 2,5-Diaminopyrimidine nucleoside triphosphate. Formamidopyrimidine nucleoside triphosphate + H2O <=> 2,5-Diaminopyrimidine nucleoside triphosphate + Formate (R05046, EC 3.5.4.16). Catalysed by GTP cyclohydrolase IA: folE.
3. 2,5-Diaminopyrimidine nucleoside triphosphate <=> 2,5-Diamino-6-(5'-triphosphoryl-3',4'-trihydroxy-2'-oxopentyl)-amino-4-oxopyrimidine (R05048, EC 3.5.4.16). Catalysed by GTP cyclohydrolase IA: folE.
4. 2,5-Diamino-6-(5'-triphosphoryl-3',4'-trihydroxy-2'-oxopentyl)-amino-4-oxopyrimidine => 7,8-Dihydroneopterin 3'-triphosphate. 7,8-Dihydroneopterin 3'-triphosphate + H2O <=> 2,5-Diamino-6-(5'-triphosphoryl-3',4'-trihydroxy-2'-oxopentyl)-amino-4-oxopyrimidine (R04639, EC 3.5.4.16). Catalysed by GTP cyclohydrolase IA: folE.
5. 7,8-Dihydroneopterin 3'-triphosphate => Dihydroneopterin phosphate. 7,8-Dihydroneopterin 3'-triphosphate + H2O <=> Dihydroneopterin phosphate + Diphosphate (R04638, EC 3.6.1.67). Catalysed by dihydroneopterin triphosphate diphosphatase: nudB (A8O29_009175).
6. Dihydroneopterin phosphate => 7,8-Dihydroneopterin. Reaction R04621. No gene is listed for this step.
7. 7,8-Dihydroneopterin => 6-(Hydroxymethyl)-7,8-dihydropterin. 7,8-Dihydroneopterin <=> Glycolaldehyde + 6-(Hydroxymethyl)-7,8-dihydropterin (R03504, EC 4.1.2.25). Catalysed by 7,8-dihydroneopterin aldolase/epimerase/oxygenase: folB (A8O29_003890).
8. 6-(Hydroxymethyl)-7,8-dihydropterin => 6-Hydroxymethyl-7,8-dihydropterin diphosphate. ATP + 6-(Hydroxymethyl)-7,8-dihydropterin <=> AMP + 6-Hydroxymethyl-7,8-dihydropterin diphosphate (R03503, EC 2.7.6.3). Catalysed by 2-amino-4-hydroxy-6-hydroxymethyldihydropteridine diphosphokinase: folK (A8O29_018880).
9. From the product of step 7: 6-(Hydroxymethyl)-7,8-dihydropterin => Dihydropteroate. 6-(Hydroxymethyl)-7,8-dihydropterin + 4-Aminobenzoate <=> Dihydropteroate + H2O (R03066, EC 2.5.1.15). Catalysed by dihydropteroate synthase: folP (A8O29_003220).
10. From the product of step 8: 6-Hydroxymethyl-7,8-dihydropterin diphosphate => Dihydropteroate. 6-Hydroxymethyl-7,8-dihydropterin diphosphate + 4-Aminobenzoate <=> Diphosphate + Dihydropteroate (R03067, EC 2.5.1.15). Catalysed by dihydropteroate synthase: folP.
